AGORA2 Ruminococcus nov ERR2230055: Vitamin B6 metabolism
Organism: Ruminococcus nov ERR2230055
7 reactions and 6 genes.

1. Erythrose 4-phosphate dehydrogenase, EC 1.2.1.72
   D-Erythrose 4-phosphate + H2O + NAD+ <-> 4-Phospho-D-erythronate + 2 H+ + NADH  (cytosol)
   Genes: ERR2230055.contigs.RAST.CDS.2683

2. Pyridoxine biosynthesis glutamine amidotransferase, EC 2.4.2.-
   Glyceraldehyde 3-phosphate + L-glutamine + D-ribulose 5-phosphate(2-) -> L-glutamate + 3 H2O + H+ + phosphate + Pyridoxal 5-phosphate  (cytosol)
   Genes: ERR2230055.contigs.RAST.CDS.1049 or ERR2230055.contigs.RAST.CDS.1050

3. O-Phospho-4-hydroxy-L-threonine:2-oxoglutarate aminotransferase, EC 2.6.1.52
   L-glutamate + 2-Oxo-3-hydroxy-4-phosphobutanoate <-> 2-Oxoglutarate + O-Phospho-4-hydroxy-L-threonine  (cytosol)
   Genes: ERR2230055.contigs.RAST.CDS.1777

4. 4-Hydroxy-L-threonine synthase, EC 4.2.3.1
   H2O + O-Phospho-4-hydroxy-L-threonine -> 4-Hydroxy-L-threonine + phosphate  (cytosol)
   Genes: ERR2230055.contigs.RAST.CDS.1343

5. Pyridoxamine Kinase, EC 2.7.1.35
   ATP + Pyridoxamine -> ADP + H+ + Pyridoxamine 5-phosphate  (cytosol)
   Genes: ERR2230055.contigs.RAST.CDS.1005

6. Pyridoxal Kinase, EC 2.7.1.35
   ATP + Pyridoxal -> ADP + H+ + Pyridoxal 5-phosphate  (cytosol)
   Genes: ERR2230055.contigs.RAST.CDS.1005

7. Pyridoxine Kinase, EC 2.7.1.35
   ATP + Pyridoxine -> ADP + H+ + Pyridoxine 5-phosphate  (cytosol)
   Genes: ERR2230055.contigs.RAST.CDS.1005

Genes: ERR2230055.contigs.RAST.CDS.1343, ERR2230055.contigs.RAST.CDS.2683, ERR2230055.contigs.RAST.CDS.1777, ERR2230055.contigs.RAST.CDS.1049, ERR2230055.contigs.RAST.CDS.1050, ERR2230055.contigs.RAST.CDS.1005